Transport, Inner Membrane in an organism or community that the file does not name
Subsystem of CL_bin_1_pep (JianfengLiu1/Biohydrogen_GEMs_iMeta), a genome-scale metabolic model of an organism or community that the file does not name. It holds 48 reactions and 19 genes.
The model file names no subsystems; reactions are grouped by the subsystem or pathway that their identifiers have in BiGG, VMH, KEGG or MetaCyc, so a group may be only a fragment of its pathway.

reaction | equation | compartment | EC | gene rule | PMID
2AGPE140tipp: 2-Acyl-sn-glycero-3-phosphoethanolamine (n-C14:0) transporter via facilitated diffusion (periplasm) | 2-Acyl-sn-glycero-3-phosphoethanolamine (n-C14:0) [periplasm] → 2-Acyl-sn-glycero-3-phosphoethanolamine (n-C14:0) [cytosol] | several | - | - | -
2AGPE180tipp: 2-Acyl-sn-glycero-3-phosphoethanolamine (n-C18:0) transporter via facilitated diffusion (periplasm) | 2-Acyl-sn-glycero-3-phosphoethanolamine (n-C18:0) [periplasm] → 2-Acyl-sn-glycero-3-phosphoethanolamine (n-C18:0) [cytosol] | several | - | CL_bin_1_GM001704 | -
2AGPG180tipp: 2-Acyl-sn-glycero-3-phosphoglycerol (n-C18:0) transporter via facilitated diffusion (periplasm) | 2-Acyl-sn-glycero-3-phosphoglycerol (n-C18:0) [periplasm] → 2-Acyl-sn-glycero-3-phosphoglycerol (n-C18:0) [cytosol] | several | - | CL_bin_1_GM001704 | -
ACALDtpp: Acetaldehyde reversible transport (periplasm) | Acetaldehyde [periplasm] ⇌ Acetaldehyde [cytosol] | several | - | none (spontaneous) | -
ACNAMt2pp: N-acetylneuraminate proton symport (periplasm) | N-Acetylneuraminate [periplasm] + H+ [periplasm] → N-Acetylneuraminate [cytosol] + H+ [cytosol] | several | - | - | -
ADNt2pp: Adenosine transport in via proton symport (periplasm) | Adenosine [periplasm] + H+ [periplasm] → Adenosine [cytosol] + H+ [cytosol] | several | - | CL_bin_1_GM000458 | -
ALAALAabcpp: D-alanyl-D-alanine (DalaDala) transport via ABC system (periplasm) | D-Alanyl-D-alanine [periplasm] + ATP [cytosol] + H2O [cytosol] → ADP [cytosol] + D-Alanyl-D-alanine [cytosol] + H+ [cytosol] + Phosphate [cytosol] | several | - | - | -
ASO3t4pp: Arsenite transporter via sodium antiport (periplasm) | Arsenite [cytosol] + Sodium [periplasm] → Arsenite [periplasm] + Sodium [cytosol] | several | - | CL_bin_1_GM001551 | -
ASPabcpp: L-aspartate transport via ABC system (periplasm) | L-Aspartate [periplasm] + ATP [cytosol] + H2O [cytosol] → ADP [cytosol] + L-Aspartate [cytosol] + H+ [cytosol] + Phosphate [cytosol] | several | 3.6.3.21 | CL_bin_1_GM000130 | -
CD2t4pp: Cadmium (Cd+2) transport out via proton antiport (periplasm) | Cadmium [cytosol] + H+ [periplasm] + Potassium [periplasm] → Cadmium [periplasm] + H+ [cytosol] + Potassium [cytosol] | several | - | CL_bin_1_GM001795 or (CL_bin_1_GM000369 and CL_bin_1_GM000371) | -
CO2tpp: CO2 transporter via diffusion (periplasm) | CO2 [periplasm] ⇌ CO2 [cytosol] | several | - | none (spontaneous) | -
CSNt2pp: Cytosine transport in via proton symport (periplasm) | Cytosine [periplasm] + H+ [periplasm] → Cytosine [cytosol] + H+ [cytosol] | several | - | - | -
Cotpp: Co transport via diffusion (periplasm to cytosol) | Carbon monoxide [periplasm] ⇌ Carbon monoxide [cytosol] | several | - | none (spontaneous) | -
DADNt2pp: Deoxyadenosine transport in via proton symport (periplasm) | Deoxyadenosine [periplasm] + H+ [periplasm] → Deoxyadenosine [cytosol] + H+ [cytosol] | several | - | CL_bin_1_GM000458 | -
DALAt2pp: D-alanine transport in via proton symport (periplasm) | D-Alanine [periplasm] + H+ [periplasm] → D-Alanine [cytosol] + H+ [cytosol] | several | - | - | -
DCYTt2pp: Deoxycytidine transport in via proton symport (periplasm) | Deoxycytidine [periplasm] + H+ [periplasm] → Deoxycytidine [cytosol] + H+ [cytosol] | several | - | CL_bin_1_GM000458 | -
DGSNt2pp: Deoxyguanosine transport in via proton symport (periplasm) | Deoxyguanosine [periplasm] + H+ [periplasm] → Deoxyguanosine [cytosol] + H+ [cytosol] | several | - | CL_bin_1_GM000458 | -
DINSt2pp: Deoxyinosine transport in via proton symport (periplasm) | Deoxyinosine [periplasm] + H+ [periplasm] → Deoxyinosine [cytosol] + H+ [cytosol] | several | - | CL_bin_1_GM000458 | -
DURIt2pp: Deoxyuridine transport in via proton symport (periplasm) | Deoxyuridine [periplasm] + H+ [periplasm] → Deoxyuridine [cytosol] + H+ [cytosol] | several | - | CL_bin_1_GM000458 | -
ETOHtrpp: Ethanol reversible transport via diffusion (periplasm) | Ethanol [periplasm] ⇌ Ethanol [cytosol] | several | - | none (spontaneous) | -
FALDtpp: Formaldehyde transport via diffusion (periplasm) | Formaldehyde [periplasm] ⇌ Formaldehyde [cytosol] | several | - | none (spontaneous) | -
FBACabcpp: Ferribactin  ABC system  cytoplasm to periplasm | ATP [cytosol] + Ferribactin Pputida KT2440 specific [cytosol] + H2O [cytosol] → ADP [cytosol] + Ferribactin Pputida KT2440 specific [periplasm] + H+ [cytosol] + Phosphate [cytosol] | several | - | - | -
FUCtpp: L-fucose transport via proton symport (periplasm) | L-Fucose [periplasm] + H+ [periplasm] → L-Fucose [cytosol] + H+ [cytosol] | several | - | CL_bin_1_GM002368 | -
GLUabcpp: L-glutamate transport via ABC system (periplasm) | ATP [cytosol] + L-Glutamate [periplasm] + H2O [cytosol] → ADP [cytosol] + L-Glutamate [cytosol] + H+ [cytosol] + Phosphate [cytosol] | several | 3.6.3.21 | CL_bin_1_GM000130 | -
GLYCtpp: Glycerol transport via channel (periplasm) | Glycerol [cytosol] ⇌ Glycerol [periplasm] | several | - | none (spontaneous) | -
GSNt2pp: Guanosine transport in via proton symport (periplasm) | Guanosine [periplasm] + H+ [periplasm] → Guanosine [cytosol] + H+ [cytosol] | several | - | CL_bin_1_GM000458 | -
H2Otpp: H2O transport via diffusion (periplasm) | H2O [periplasm] ⇌ H2O [cytosol] | several | - | CL_bin_1_GM000412 (can also be spontaneous) | -
LALALGLUtpp: L-alanyl-L-glutamate transport in via proton symport (periplasm) | L-alanine-L-glutamate [periplasm] + H+ [periplasm] → L-alanine-L-glutamate [cytosol] + H+ [cytosol] | several | - | CL_bin_1_GM000757 | -
LYXt2pp: L-Lyxose transport via proton symport (periplasm) | H+ [periplasm] + L-Lyxose [periplasm] → H+ [cytosol] + L-Lyxose [cytosol] | several | - | CL_bin_1_GM002298 | -
MEOHtrpp: Methanol reversible transport via diffusion (periplasm) | Methanol [periplasm] ⇌ Methanol [cytosol] | several | - | none (spontaneous) | -
MGt2pp: Magnesium transport in via proton symport (periplasm) | H+ [periplasm] + Magnesium [periplasm] → H+ [cytosol] + Magnesium [cytosol] | several | - | CL_bin_1_GM001411 | -
NH4t3pp: Ammonia transport out via proton antiport | H+ [periplasm] + Ammonium [cytosol] → H+ [cytosol] + Ammonium [periplasm] | several | - | CL_bin_1_GM000743 | -
PE140abcpp: Phosphatidylethanolamine transport via ABC system (n-C14:0, periplasm) | ATP [cytosol] + H2O [cytosol] + Phosphatidylethanolamine (ditetradecanoyl, n-C14:0) [cytosol] → ADP [cytosol] + H+ [cytosol] + Phosphatidylethanolamine (ditetradecanoyl, n-C14:0) [periplasm] + Phosphate [cytosol] | several | - | CL_bin_1_GM000294 or CL_bin_1_GM000639 | -
PE180abcpp: Phosphatidylethanolamine transport via ABC system (n-C18:0, periplasm) | ATP [cytosol] + H2O [cytosol] + Phosphatidylethanolamine (dioctadecanoyl, n-C18:0) [cytosol] → ADP [cytosol] + H+ [cytosol] + Phosphatidylethanolamine (dioctadecanoyl, n-C18:0) [periplasm] + Phosphate [cytosol] | several | - | CL_bin_1_GM000294 or CL_bin_1_GM000639 | -
PG180abcpp: Phosphatidylglycerol transport via ABC system (n-C18:0, periplasm) | ATP [cytosol] + H2O [cytosol] + Phosphatidylglycerol (dioctadecanoyl, n-C18:0) [cytosol] → ADP [cytosol] + H+ [cytosol] + Phosphatidylglycerol (dioctadecanoyl, n-C18:0) [periplasm] + Phosphate [cytosol] | several | - | CL_bin_1_GM000294 or CL_bin_1_GM000639 | -
PPA_1pp: Inorganic diphosphatase (one proton translocation) (periplasm) | H2O [cytosol] + Diphosphate [cytosol] → H+ [periplasm] + 2 Phosphate [cytosol] | several | 3.6.1.1 | CL_bin_1_GM002038 | -
PROGLYabcpp: L-Prolinylglycine (Pro-Gly) transport via ABC system (periplasm) | ATP [cytosol] + H2O [cytosol] + L-Prolinylglycine [periplasm] → ADP [cytosol] + H+ [cytosol] + Phosphate [cytosol] + L-Prolinylglycine [cytosol] | several | - | - | -
SO4t4pp_1: Sulfate transport via sodium symport | Sodium [periplasm] + Sulfate [periplasm] → Sodium [cytosol] + Sulfate [cytosol] | several | - | CL_bin_1_GM001929 | -
THMDt2pp: Thymidine transport in via proton symport (periplasm) | H+ [periplasm] + Thymidine [periplasm] → H+ [cytosol] + Thymidine [cytosol] | several | - | CL_bin_1_GM000458 | -
TOLt2pp: Toluene transport in via proton symport | H+ [periplasm] + Toluene [periplasm] → H+ [cytosol] + Toluene [cytosol] | several | - | - | -
URIt2pp: Uridine transport in via proton symport (periplasm) | H+ [periplasm] + Uridine [periplasm] → H+ [cytosol] + Uridine [cytosol] | several | - | CL_bin_1_GM000458 | -
XTSNt2rpp: Xanthosine transport via proton symport (periplasm) | H+ [periplasm] + Xanthosine [periplasm] → H+ [cytosol] + Xanthosine [cytosol] | several | - | CL_bin_1_GM000458 | -
XYLt2pp: D-xylose transport in via proton symport (periplasm) | H+ [periplasm] + D-Xylose [periplasm] → H+ [cytosol] + D-Xylose [cytosol] | several | - | CL_bin_1_GM000423 or CL_bin_1_GM002262 | -
ZN2t4pp: Zinc transport out via antiport (periplasm) | H+ [periplasm] + Potassium [periplasm] + Zinc [cytosol] → H+ [cytosol] + Potassium [cytosol] + Zinc [periplasm] | several | - | CL_bin_1_GM001795 or (CL_bin_1_GM000369 and CL_bin_1_GM000371) | -
ASO4rt2rpp: Arsenate reversible transport via symport (periplasm) | Arsenate [periplasm] + H+ [periplasm] → Arsenate [cytosol] + H+ [cytosol] | several | - | - | -
ASO4t4pp: Arsenate transporter via sodium antiport (periplasm) | Arsenate [cytosol] + Sodium [periplasm] → Arsenate [periplasm] + Sodium [cytosol] | several | - | CL_bin_1_GM001551 | -
INSt2pp: Inosine transport in via proton symport (periplasm) | H+ [periplasm] + Inosine [periplasm] → H+ [cytosol] + Inosine [cytosol] | several | - | CL_bin_1_GM000458 | -
INSt3pp: Inosine transport out via proton antiport (perisplasm) | H+ [periplasm] + Inosine [cytosol] → H+ [cytosol] + Inosine [periplasm] | several | - | - | -

Genes: CL_bin_1_GM001704, CL_bin_1_GM000458, CL_bin_1_GM001551, CL_bin_1_GM000130, CL_bin_1_GM001795, CL_bin_1_GM000369, CL_bin_1_GM000371, CL_bin_1_GM002368, CL_bin_1_GM000412, CL_bin_1_GM000757, CL_bin_1_GM002298, CL_bin_1_GM001411, CL_bin_1_GM000743, CL_bin_1_GM000294, CL_bin_1_GM000639, CL_bin_1_GM002038, CL_bin_1_GM001929, CL_bin_1_GM000423, CL_bin_1_GM002262